Terpenoid backbone biosynthesis in an organism or community that the file does not name
Subsystem of Leaf405 (apachecolab/GEM-Generation-Pipeline), a genome-scale metabolic model of an organism or community that the file does not name. It holds 6 reactions and 1 gene.

1. 1-hydroxy-2-methyl-2-(E)-butenyl 4-diphosphate reductase (dmpp), EC 1.17.1.2
   1-hydroxy-2-methyl-2-(E)-butenyl 4-diphosphate + H+ + NADH -> Dimethylallyl diphosphate + H_2O + NAD+  (cytosol)
   Genes: WP_055983426.1
   MetaNetX MNXR97524

2. 1-deoxy-D-xylulose 5-phosphate synthase, EC 2.2.1.7
   Glyceraldehyde 3-phosphate + H+ + Pyruvate -> CO_2 + 1-deoxy-D-xylulose 5-phosphate  (cytosol)
   Rhea 12605, 12606; MetaNetX MNXR153416

3. 1-deoxy-D-xylulose reductoisomerase, EC 1.1.1.267
   1-deoxy-D-xylulose 5-phosphate + H+ + NADPH -> 2-C-methyl-D-erythritol 4-phosphate + NADP+  (cytosol)
   Rhea 13717, 13718; KEGG R05688; MetaNetX MNXR153413

4. 2-C-methyl-D-erythritol 4-phosphate cytidylyltransferase, EC 2.7.7.60
   2-C-methyl-D-erythritol 4-phosphate + CTP + H+ -> 4-(cytidine 5'-diphospho)-2-C-methyl-D-erythritol + Diphosphate  (cytosol)
   Rhea 13429, 13430; KEGG R05633; MetaNetX MNXR153215

5. 1-hydroxy-2-methyl-2-(E)-butenyl 4-diphosphate reductase (ipdp), EC 1.17.1.2
   1-hydroxy-2-methyl-2-(E)-butenyl 4-diphosphate + H+ + NADH -> H_2O + Isopentenyl diphosphate + NAD+  (cytosol)
   Genes: WP_055983426.1
   MetaNetX MNXR100874

6. 2-C-methyl-D-erythritol 2,4-cyclodiphosphate synthase, EC 4.6.1.12
   2-phospho-4-(cytidine 5'-diphospho)-2-C-methyl-D-erythritol -> 2-C-methyl-D-erythritol 2,4-cyclodiphosphate + CMP  (cytosol)
   Rhea 23864, 23865; KEGG R05637; MetaNetX MNXR188381